Path2Models BMID000000141401: Reactions with no subsystem (part 2 of 6)
Organism: Salmonella paratyphi A (strain ATCC 9150 / SARB42)
889 reactions and 581 genes.

136. MNXR62092_i
   H(+) + NADH(2-) + 3-oxo-3-phenylpropionyl-CoA <=> 3-hydroxy-3-phenylpropionyl-CoA + NAD(+)  (intracellular)

137. MNXR22491_i
   H2O + (E)-cinnamoyl-CoA(4-) <=> 3-hydroxy-3-phenylpropionyl-CoA  (intracellular)

138. MNXR63197_i
   H(+) + 3-oxo-3-phenylpropionyl-CoA + NADPH <=> 3-hydroxy-3-phenylpropionyl-CoA + NADP(+)  (intracellular)

139. RXN-14050
   1-pyrroline-3-hydroxy-5-carboxylate + NADP(+) + 2 H2O <=> NADPH + H(+) + 4-hydroxy-L-glutamate: C5H8NO5  (intracellular)
   Genes: MetaCyc_GH9O_2420_MONOMER

140. MNXR63636_i, EC 1.2.1.76
   H(+) + NADPH + succinyl-CoA <=> CoA + 4-oxobutanoate + NADP(+)  (intracellular)
   Genes: MetaCyc_GH9O_1777_MONOMER or MetaCyc_GH9O_3459_MONOMER

141. 3-succinoylsemialdehyde-pyridine dehydrogenase (MNXR61357_i), EC 1.2.1.83
   2 H(+) + NADPH + 4-oxo-4-(pyridin-3-yl)butanoate <=> 4-oxo-4-(pyridin-3-yl)butanal + H2O + NADP(+)  (intracellular)
   KEGG R10105

142. pesudooxynicotine oxidase (MNXR61355_i), EC 1.4.3.24
   H2O + dioxygen + pseudooxynicotine <=> 4-oxo-4-(pyridin-3-yl)butanal + hydrogen peroxide + methylammonium  (intracellular)
   KEGG R10103

143. N,N-dimethyl-1,4-phenylenediamine, aniline:NADP+ oxidoreductase (MNXR7361_i), EC 1.7.1.6
   2 H(+) + 4-(dimethylamino)azobenzene + 2 NADPH <=> N,N-dimethyl-1,4-phenylenediamine + 2 NADP(+) + aniline  (intracellular)
   Genes: MetaCyc_GH9O_1627_MONOMER
   KEGG R05711

144. RXN-14014
   (4S)-4-hydroxy-2,3,4,5-tetrahydro-(2S)-dipicolinate + NADPH + H(+) <=> (S)-2,3,4,5-tetrahydrodipicolinate(2-) + NADP(+) + H2O  (intracellular)
   Genes: MetaCyc_GH9O_76_MONOMER

145. benzoyl-CoA,NADPH:oxygen oxidoreductase (3-hydroxylating) (MNXR9732_i), EC 1.14.13.58
   H(+) + benzoyl-CoA + dioxygen + NADPH <=> 3-hydroxybenzoyl-CoA(4-) + H2O + NADP(+)  (intracellular)
   KEGG R02449

146. MNXR20711_i
   H(+) + 3-hydroxybenzoyl-CoA(4-) + dioxygen <=> CoA + 2,5-dihydroxybenzoate  (intracellular)

147. 2-dehydro-D-gluconate:NADP+ 2-oxidoreductase (MNXR1609_i), EC 1.1.1.274
   H(+) + NADPH + 2,5-didehydro-D-gluconate <=> NADP(+) + 2-dehydro-D-gluconate  (intracellular)
   Genes: MetaCyc_GH9O_3352_MONOMER
   KEGG R05823

148. 5-dehydro-D-gluconate:NADP+ 2-oxidoreductase (MNXR10005_i), EC 1.1.1.-, 1.1.1.215
   H(+) + NADPH + 2,5-didehydro-D-gluconate <=> NADP(+) + 5-dehydro-D-gluconate  (intracellular)
   Genes: MetaCyc_GH9O_3352_MONOMER
   KEGG R08879

149. D-Gluconate:NADP+ 5-oxidoreductase (MNXR7181_i), EC 1.1.1.69
   H(+) + NADPH + 5-dehydro-D-gluconate <=> D-gluconate + NADP(+)  (intracellular)
   Genes: MetaCyc_GH9O_5629_MONOMER
   KEGG R01740

150. MNXR24214_i, EC 3.1.3.-
   H2O + 6-phosphonatooxy-D-gluconate <=> D-gluconate + phosphate  (intracellular)
   Genes: MetaCyc_GH9O_4782_MONOMER

151. MNXR64079_i, EC 1.1.1.100
   H(+) + a cis,cis-delta17,29-3-oxo-C48:2-[acp] + NADPH <=> a cis,cis-delta17,29-3-hydroxyC48:2-[acp] + NADP(+)  (intracellular)
   Genes: MetaCyc_GH9O_2325_MONOMER

152. MNXR64035_i, EC 1.1.1.100
   H(+) + a cis-delta9-3-oxo-C28:1-[acp] + NADPH <=> a cis-delta9-3-hydroxyC28:1-[acp] + NADP(+)  (intracellular)
   Genes: MetaCyc_GH9O_2325_MONOMER

153. MNXR64021_i, EC 1.1.1.100
   H(+) + a cis-delta11-3-oxo-C30:1-[acp] + NADPH <=> a cis-delta11-3-hydroxyC30:1-[acp] + NADP(+)  (intracellular)
   Genes: MetaCyc_GH9O_2325_MONOMER

154. MNXR23882_i, EC 1.1.1.100
   H(+) + NADPH + a 3-oxo-palmitoyl-[acp] <=> an (R)-3-hydroxypalmitoyl-[acp] + NADP(+)  (intracellular)
   Genes: MetaCyc_GH9O_2325_MONOMER

155. MNXR64043_i, EC 1.1.1.100
   H(+) + a cis-delta21-3-oxo-C40:1-[acp] + NADPH <=> a cis-delta21-3-hydroxyC40:1-[acp] + NADP(+)  (intracellular)
   Genes: MetaCyc_GH9O_2325_MONOMER

156. MNXR64012_i, EC 1.1.1.100
   H(+) + a cis-delta19-3-oxo-C38:1-[acp] + NADPH <=> a cis-delta19-3-hydroxyC38:1-[acp] + NADP(+)  (intracellular)
   Genes: MetaCyc_GH9O_2325_MONOMER

157. MNXR64031_i, EC 1.1.1.100
   H(+) + a cis,cis-delta13,25-3-oxo-C44:2-[acp] + NADPH <=> a cis,cis-delta13,25-3-hydroxyC44:2-[acp] + NADP(+)  (intracellular)
   Genes: MetaCyc_GH9O_2325_MONOMER

158. MNXR23892_i, EC 1.1.1.100
   H(+) + a 3-oxo-cis-vaccenoyl-[acp] + NADPH <=> a (R)-3-hydroxy-cis-vaccenoyl-[acp] + NADP(+)  (intracellular)
   Genes: MetaCyc_GH9O_2325_MONOMER

159. MNXR23893_i, EC 4.2.1.59
   a (R)-3-hydroxy-cis-vaccenoyl-[acp] <=> a cis-vaccen-2-enoyl-[acp] + H2O  (intracellular)

160. MNXR23894_i
   H(+) + a cis-vaccen-2-enoyl-[acp] + NADPH <=> a cis-vaccenoyl-[acp] + NADP(+)  (intracellular)

161. MNXR37890_i, EC 3.1.2.14
   H(+) + cis-vaccenate + holo-[acyl-carrier protein] <=> a cis-vaccenoyl-[acp] + H2O  (intracellular)

162. MNXR20965_i, EC 1.1.1.100
   H(+) + a 3-oxo-cis-Δ7-tetradecenoyl-[acp] + NADPH <=> a 3R-hydroxy cis Δ7-tetradecenoyl-[acp] + NADP(+)  (intracellular)
   Genes: MetaCyc_GH9O_2325_MONOMER

163. MNXR20966_i, EC 4.2.1.59
   a 3R-hydroxy cis Δ7-tetradecenoyl-[acp] <=> a trans-Δ3-cis-Δ7-tetradecenoyl-[acp] + H2O  (intracellular)

164. MNXR20967_i, EC 1.3.1.10
   H(+) + a trans-Δ3-cis-Δ7-tetradecenoyl-[acp] + NADPH <=> a cis-Δ7-tetradecenoyl-[acp] + NADP(+)  (intracellular)

165. MNXR37316_i, EC 2.3.1.41
   a 3-oxo-cis-Δ9-hexadecenoyl-[acp] + CO(2) + holo-[acyl-carrier protein] <=> a cis-Δ7-tetradecenoyl-[acp] + a malonyl-[acp]  (intracellular)

166. MNXR47463_i, EC 2.3.1.41
   CO(2) + an acetoacetyl-[acp] + holo-[acyl-carrier protein] <=> acetyl-[acyl-carrier protein] + a malonyl-[acp]  (intracellular)
   Genes: MetaCyc_GH9O_590_MONOMER or MetaCyc_GH9O_2323_MONOMER or MetaCyc_GH9O_2327_MONOMER

167. MNXR24531_i, EC 2.3.1.41
   CoA + CO(2) + a 3-oxo-behenoyl-[acp] <=> icosanoyl-CoA(4-) + a malonyl-[acp]  (intracellular)
   Genes: MetaCyc_GH9O_2327_MONOMER

168. MNXR62017_i, EC 2.3.1.39
   H(+) + holo-[acyl-carrier protein] + malonyl-CoA <=> CoA + a malonyl-[acp]  (intracellular)
   Genes: MetaCyc_GH9O_2326_MONOMER

169. MNXR62388_i, EC 2.3.1.180
   a 3-oxo-glutaryl-[acp] methyl ester + CoA + CO(2) <=> a malonyl-[acp] + malonyl-CoA methyl ester  (intracellular)

170. MNXR37413_i, EC 2.3.1.41
   a 3-oxo-pimelyl-[acp] methyl ester + CO(2) + holo-[acyl-carrier protein] <=> a glutaryl-[acp] methyl ester + a malonyl-[acp]  (intracellular)

171. MNXR21508_i, EC 1.3.1.10
   H(+) + an enoylglutaryl-[acp] methyl ester + NADPH <=> a glutaryl-[acp] methyl ester + NADP(+)  (intracellular)

172. MNXR64085_i, EC 1.1.1.100
   H(+) + a cis,cis-delta11,29-3-oxo-C48:2-[acp] + NADPH <=> a cis,cis-delta11,29-3-hydroxy C48:2-[acp] + NADP(+)  (intracellular)
   Genes: MetaCyc_GH9O_2325_MONOMER

173. MNXR64074_i, EC 1.1.1.100
   H(+) + a cis,cis-delta21,39-3-oxo-C58:2-[acp] + NADPH <=> a cis,cis-delta21,39-3-hydroxyC58:2-[acp] + NADP(+)  (intracellular)
   Genes: MetaCyc_GH9O_2325_MONOMER

174. reduced-riboflavin:NADP+ oxidoreductase (MNXR2261_i), EC 1.5.1.30, 1.5.1.41
   2 H(+) + riboflavin + NADPH <=> H(+) + reduced riboflavin + NADP(+)  (intracellular)
   Genes: MetaCyc_GH9O_4926_MONOMER
   KEGG R05707

175. MNXR64040_i, EC 1.1.1.100
   H(+) + a cis,cis-delta7,19-3-oxo-C38:2-[acp] + NADPH <=> a cis,cis-delta7,19-3-hydroxyC38:2-[acp] + NADP(+)  (intracellular)
   Genes: MetaCyc_GH9O_2325_MONOMER

176. MNXR21510_i, EC 1.1.1.100
   H(+) + a 3-oxo-pimelyl-[acp] methyl ester + NADPH <=> a 3R-hydroxypimelyl-[acp] methyl ester + NADP(+)  (intracellular)
   Genes: MetaCyc_GH9O_2325_MONOMER

177. MNXR21511_i, EC 4.2.1.59
   a 3R-hydroxypimelyl-[acp] methyl ester <=> an enoylpimelyl-[acp] methyl ester + H2O  (intracellular)

178. MNXR21512_i, EC 1.3.1.10
   H(+) + an enoylpimelyl-[acp] methyl ester + NADPH <=> a pimelyl-[acp] methyl ester + NADP(+)  (intracellular)

179. MNXR21513_i, EC 3.1.1.85
   H(+) + a pimelyl-[acp] + methanol <=> a pimelyl-[acp] methyl ester + H2O  (intracellular)

180. MNXR64091_i, EC 1.1.1.100
   H(+) + a cis,cis-delta19,31-3-oxo-C50:2-[acp] + NADPH <=> a cis,cis-delta19,31-3-hydroxyC50:2-[acp] + NADP(+)  (intracellular)
   Genes: MetaCyc_GH9O_2325_MONOMER

181. MNXR24442_i, EC 1.1.1.100
   NADPH + a 3-oxo-behenoyl-[acp] <=> NADP(+) + a (R)-3-hydroxybehenoyl-[acp]  (intracellular)
   Genes: MetaCyc_GH9O_2325_MONOMER

182. MNXR62701_i
   H(+) + NADPH + selenodiglutathione(2-) <=> H(+) + NADP(+) + glutathione + glutathioselenol(1-)  (intracellular)

183. S-(2-Hydroxyacyl)glutathione hydrolase (MNXR59599_i), EC 3.1.2.6
   H2O + S-(2-hydroxyacyl)glutathione <=> glutathione + 2-hydroxy carboxylate  (intracellular)
   Genes: MetaCyc_GH9O_3345_MONOMER
   KEGG R04090

184. MNXR20437_i, EC 2.5.1.18
   glutathione + RX <=> HX + a glutathione-toxin conjugate  (intracellular)
   Genes: MetaCyc_GH9O_3912_MONOMER or MetaCyc_GH9O_4566_MONOMER

185. MNXR35949_i, EC 3.4.19.9
   H2O + a glutathione-toxin conjugate <=> a [Cys-Gly]-S-conjugate + L-glutamate  (intracellular)
   Genes: MetaCyc_GH9O_4401_MONOMER

186. MNXR36124_i, EC 3.4.11.2
   S-alkyl-L-cysteine + glycine <=> a [Cys-Gly]-S-conjugate + H2O  (intracellular)
   Genes: MetaCyc_GH9O_2499_MONOMER

187. putrescine aminotransferase (MNXR36811_i), EC 2.6.1.82
   putrescine + 2-oxoglutarate <=> 1-pyrroline + H2O + L-glutamate  (intracellular)
   Genes: MetaCyc_GH9O_4006_MONOMER
   KEGG R10064

188. R07408 (MNXR8758_i), EC 1.4.3.10, 1.5.99.6, 2.6.1.82
   1-pyrroline + H2O <=> 4-ammoniobutanal  (intracellular)
   KEGG R07408

189. MNXR63001_i
   L-glutamate + N-acetylglutaminylglutamine amide <=> L-glutamine zwitterion + N-acetylglutaminylglutamine  (intracellular)
   Genes: MetaCyc_GH9O_515_MONOMER or MetaCyc_GH9O_1518_MONOMER

190. MNXR63000_i
   H(+) + CoA + H2O + N-acetylglutaminylglutamine <=> acetyl-CoA(4-) + 2 L-glutamine zwitterion  (intracellular)

191. MNXR22325_i, EC 2.3.1.16
   CoA + 3,22-dioxochol-4-en-24-oyl-CoA <=> acetyl-CoA(4-) + 3-oxo-23,24-bisnorchol-4-en-22-oyl-CoA  (intracellular)
   Genes: MetaCyc_GH9O_576_MONOMER or MetaCyc_GH9O_4928_MONOMER

192. MNXR62627_i, EC 2.3.1.16
   CoA + 3-oxohexanoyl-CoA <=> acetyl-CoA(4-) + butanoyl-CoA  (intracellular)
   Genes: MetaCyc_GH9O_576_MONOMER or MetaCyc_GH9O_4928_MONOMER

193. MNXR19372_i, EC 2.3.1.128
   CoA + a ribosomal protein-N-acetyl-L-alanine <=> acetyl-CoA(4-) + a ribosomal protein-L-alanine  (intracellular)
   Genes: MetaCyc_GH9O_2359_MONOMER

194. MNXR21332_i, EC 2.3.1.16
   CoA + 4-hydroxybenzoyl-acetyl-CoA <=> acetyl-CoA(4-) + 4-hydroxybenzoyl-CoA(4-)  (intracellular)
   Genes: MetaCyc_GH9O_576_MONOMER or MetaCyc_GH9O_4928_MONOMER

195. MNXR22522_i
   2 H2O + acetyl-CoA(4-) <=> 5 H(+) + CoA + glyoxylate  (intracellular)

196. glycine:NAD+ oxidoreductase (deaminating) (MNXR7278_i), EC 1.4.1.1, 1.4.1.10
   H2O + glycine + NAD(+) <=> H(+) + NADH(2-) + NH4(+) + glyoxylate  (intracellular)
   Genes: MetaCyc_GH9O_3792_MONOMER
   KEGG R00365

197. MNXR3074_i, EC 4.1.3.1
   D-threo-isocitrate(3-) <=> succinate(2-) + glyoxylate  (intracellular)
   Genes: MetaCyc_GH9O_5166_MONOMER

198. MNXR62931_i, EC 1.4.3.19
   H(+) + 2-iminoacetate + H2O <=> NH4(+) + glyoxylate  (intracellular)

199. Cystathionine L-homocysteine-lyase (deaminating) (MNXR14767_i), EC 4.4.1.8
   H2O + cystathionine <=> homocysteine zwitterion + NH4(+) + pyruvate  (intracellular)
   Genes: SPA1313 or SPA3029
   KEGG R01285

200. R07641 (MNXR1067_i), EC 6.3.4.16, 6.3.5.5
   2 H(+) + carbamoyl phosphate(2-) + 2 ADP + phosphate <=> NH4(+) + 2 ATP + bicarbonate  (intracellular)
   Genes: MetaCyc_GH9O_81_MONOMER or MetaCyc_GH9O_82_MONOMER
   KEGG R07641

201. MNXR61852_i, EC 6.4.1.2
   H(+) + ADP + phosphate + malonyl-CoA <=> acetyl-CoA(4-) + ATP + bicarbonate  (intracellular)
   Genes: MetaCyc_GH9O_295_MONOMER or MetaCyc_GH9O_4200_MONOMER or MetaCyc_GH9O_4201_MONOMER

202. MNXR20175_i, EC 6.3.4.14
   H(+) + a carboxylated-biotinylated [BCCP dimer] + ADP + phosphate <=> ATP + bicarbonate + a biotinylated [BCCP dimer]  (intracellular)
   Genes: MetaCyc_GH9O_4201_MONOMER

203. MNXR6776_i, EC 4.1.1.31
   oxaloacetate + phosphate <=> bicarbonate + phosphoenolpyruvate  (intracellular)
   Genes: MetaCyc_GH9O_5094_MONOMER

204. Phosphoenolpyruvate:glycerone phosphotransferase (MNXR1539_i), EC 2.7.1.121
   pyruvate + glycerone phosphate <=> glycerone + phosphoenolpyruvate  (intracellular)
   Genes: MetaCyc_GH9O_5083_MONOMER
   KEGG R01012

205. MNXR37937_i, EC 4.1.2.-
   glycerone + D-glyceraldehyde 3-phosphate <=> beta-D-fructofuranose 6-phosphate(2-)  (intracellular)
   Genes: MetaCyc_GH9O_5082_MONOMER

206. MNXR37190_i, EC 1.1.1.17
   H(+) + NADH(2-) + beta-D-fructofuranose 6-phosphate(2-) <=> NAD(+) + D-mannitol 1-phosphate  (intracellular)
   Genes: MetaCyc_GH9O_4568_MONOMER

207. MNXR63912_i, EC 1.6.5.3, 1.6.5.9
   H(+) + NADH(2-) + L-glutamine residue <=> an ubiquinol + NAD(+)  (intracellular)
   Genes: MetaCyc_GH9O_648_MONOMER or MetaCyc_GH9O_649_MONOMER or MetaCyc_GH9O_651_MONOMER or MetaCyc_GH9O_652_MONOMER or MetaCyc_GH9O_653_MONOMER or MetaCyc_GH9O_654_MONOMER or MetaCyc_GH9O_655_MONOMER or MetaCyc_GH9O_656_MONOMER or MetaCyc_GH9O_657_MONOMER or MetaCyc_GH9O_658_MONOMER or MetaCyc_GH9O_659_MONOMER or MetaCyc_GH9O_660_MONOMER

208. MNXR63948_i, EC 1.3.5.2, 1.3.99.11
   (S)-dihydroorotate + L-glutamine residue <=> an ubiquinol + orotate  (intracellular)
   Genes: MetaCyc_GH9O_2498_MONOMER

209. MNXR63940_i, EC 1.7.99.4
   nitrite + H2O + L-glutamine residue <=> an ubiquinol + nitrate  (intracellular)
   Genes: MetaCyc_GH9O_731_MONOMER or MetaCyc_GH9O_733_MONOMER

210. MNXR64189_i, EC 1.3.5.1
   succinate(2-) + L-glutamine residue <=> an ubiquinol + fumarate(2-)  (intracellular)
   Genes: MetaCyc_GH9O_2795_MONOMER or MetaCyc_GH9O_2796_MONOMER

211. MNXR63984_i
   H(+) + an ubiquinol + (S)-1-pyrroline-5-carboxylate <=> L-proline + L-glutamine residue  (intracellular)
   Genes: MetaCyc_GH9O_2420_MONOMER

212. MNXR62045_i, EC 1.6.5.3
   5 H(+) + NADH(2-) + L-glutamine residue <=> 4 H(+) + an ubiquinol + NAD(+)  (intracellular)
   Genes: MetaCyc_GH9O_648_MONOMER or MetaCyc_GH9O_649_MONOMER or MetaCyc_GH9O_650_MONOMER or MetaCyc_GH9O_651_MONOMER or MetaCyc_GH9O_652_MONOMER or MetaCyc_GH9O_653_MONOMER or MetaCyc_GH9O_654_MONOMER or MetaCyc_GH9O_655_MONOMER or MetaCyc_GH9O_656_MONOMER or MetaCyc_GH9O_657_MONOMER or MetaCyc_GH9O_658_MONOMER or MetaCyc_GH9O_659_MONOMER or MetaCyc_GH9O_660_MONOMER

213. MNXR61449_i, EC 1.10.2.2
   2 a reduced c-type cytochrome + L-glutamine residue <=> an ubiquinol + 2 ferricytochrome c  (intracellular)

214. MNXR63906_i, EC 1.10.3.-
   4 H(+) + 2 H2O + 2 L-glutamine residue <=> 4 H(+) + 2 an ubiquinol + dioxygen  (intracellular)

215. MNXR62271_i, EC 1.1.5.5
   ethanol + L-glutamine residue <=> an ubiquinol + acetaldehyde  (intracellular)
   Genes: MetaCyc_GH9O_1491_MONOMER or MetaCyc_GH9O_1728_MONOMER or MetaCyc_GH9O_2684_MONOMER

216. MNXR63907_i, EC 1.10.3.10
   8 H(+) + 2 H2O + 2 L-glutamine residue <=> 8 H(+) + 2 an ubiquinol + dioxygen  (intracellular)
   Genes: MetaCyc_GH9O_3131_MONOMER or MetaCyc_GH9O_3132_MONOMER or MetaCyc_GH9O_3133_MONOMER or MetaCyc_GH9O_3134_MONOMER

217. MNXR63900_i, EC 1.1.5.3
   L-glutamine residue + sn-glycerol 3-phosphate(2-) <=> an ubiquinol + glycerone phosphate  (intracellular)
   Genes: MetaCyc_GH9O_696_MONOMER or MetaCyc_GH9O_697_MONOMER or MetaCyc_GH9O_698_MONOMER or MetaCyc_GH9O_4370_MONOMER

218. MNXR62394_i, EC 1.2.5.1
   H2O + pyruvate + L-glutamine residue <=> CO(2) + an ubiquinol + acetate  (intracellular)
   Genes: MetaCyc_GH9O_188_MONOMER or MetaCyc_GH9O_2586_MONOMER

219. MNXR61961_i, EC 1.1.5.2
   beta-D-glucose + L-glutamine residue <=> an ubiquinol + D-glucono-1,5-lactone  (intracellular)
   Genes: MetaCyc_GH9O_207_MONOMER

220. MNXR61934_i, EC 3.1.1.6
   H2O + 13-[O(2')-β-D-glucopyranosyl-β-D-glucopyranosyloxy]docosanoate O(6'')-acetate <=> H(+) + acetate + 13-[O(2')-β-D-glucopyranosyl-β-D-glucopyranosyloxy]docosanoate  (intracellular)
   Genes: MetaCyc_GH9O_3071_MONOMER

221. RXN-13889
   a sophorosyloxyfatty acid 6',6''-diacetate: + H2O <=> a sophorosyloxyfatty acid O(6'')-acetate: + acetate + H(+)  (intracellular)
   Genes: MetaCyc_GH9O_3071_MONOMER

222. MNXR61935_i, EC 3.1.1.6
   H2O + 13-sophorosyloxydocosanoate 6',6''-diacetate <=> H(+) + acetate + 13-[O(2')-β-D-glucopyranosyl-β-D-glucopyranosyloxy]docosanoate O(6'')-acetate  (intracellular)

223. RXN-13890
   a sophorosyloxyfatty acid O(6'')-acetate: + H2O <=> a sophorosyloxyfatty acid: + acetate + H(+)  (intracellular)
   Genes: MetaCyc_GH9O_3071_MONOMER

224. MNXR32316_i, EC 2.1.1.152
   H(+) + S-adenosyl-L-homocysteine + acetate + precorrin-6A <=> precorrin-5(8-) + S-adenosyl-L-methionine + H2O  (intracellular)

225. MNXR57388_i, EC 2.1.1.173
   H(+) + N2-methylguanine2445 in 23S rRNA + S-adenosyl-L-homocysteine <=> guanine2445 in 23S rRNA + S-adenosyl-L-methionine  (intracellular)
   Genes: MetaCyc_GH9O_2494_MONOMER

226. MNXR62487_i, EC 2.1.1.166
   H(+) + 2-O-methyluridine2552 in 23S rRNA + S-adenosyl-L-homocysteine <=> uridine2552 in 23S rRNA + S-adenosyl-L-methionine  (intracellular)
   Genes: MetaCyc_GH9O_4102_MONOMER

227. MNXR710_i, EC 2.1.1.163
   H(+) + S-adenosyl-L-homocysteine + menaquinol-8 <=> S-adenosyl-L-methionine + 2-demethylmenaquinol-8  (intracellular)
   Genes: MetaCyc_GH9O_4916_MONOMER

228. MNXR55224_i, EC 2.5.1.74
   H(+) + 1,4-dihydroxy-2-naphthoate + all-trans-Octaprenyl diphosphate <=> diphosphate(3-) + CO(2) + 2-demethylmenaquinol-8  (intracellular)
   Genes: MetaCyc_GH9O_5057_MONOMER

229. MNXR9564_i, EC 1.14.11.34
   H(+) + N(omega)-hydroxyarginine + CO(2) + succinate(2-) <=> 2-oxoglutarate + dioxygen + L-argininium(1+)  (intracellular)

230. MNXR24262_i, EC 1.1.3.-
   (R)-2-hydroxyglutarate + dioxygen <=> 2-oxoglutarate + hydrogen peroxide  (intracellular)
   Genes: MetaCyc_GH9O_3458_MONOMER

231. MNXR61606_i, EC 2.6.1.57
   2-oxoglutarate + aromatic amino acid <=> L-glutamate + an aromatic oxo-acid  (intracellular)
   Genes: MetaCyc_GH9O_2512_MONOMER or MetaCyc_GH9O_5222_MONOMER

232. MNXR37935_i, EC 6.3.2.17
   a 5,10-methylene-tetrahydrofolate + ATP + L-glutamate <=> a 5,10-methylene-tetrahydrofolate + ADP + phosphate  (intracellular)
   Genes: MetaCyc_GH9O_603_MONOMER

233. MNXR37110_i, EC 6.3.2.17
   ATP + an N10-formyl-tetrahydrofolate + L-glutamate <=> ADP + an N10-formyl-tetrahydrofolate + phosphate  (intracellular)
   Genes: MetaCyc_GH9O_603_MONOMER

234. MNXR37108_i, EC 6.3.2.17
   a tetrahydrofolate-glutamate + ATP + L-glutamate <=> a tetrahydrofolate-glutamate + ADP + phosphate  (intracellular)
   Genes: MetaCyc_GH9O_603_MONOMER

235. MNXR38010_i, EC 6.3.2.-
   ATP + alpha-N-peptidyl-L-glutamate + L-glutamate <=> a [protein] α-L-glu-α-L-glu + ADP + phosphate  (intracellular)
   Genes: MetaCyc_GH9O_2611_MONOMER

236. MNXR63614_i, EC 6.3.5.11
   2 H2O + 2 ATP + 2 L-glutamine zwitterion + cobyrinate <=> 3 H(+) + 2 ADP + 2 L-glutamate + 2 phosphate + cob(II)yrinic acid a,c diamide(4-)  (intracellular)
   Genes: MetaCyc_GH9O_1068_MONOMER

237. MNXR62101_i, EC 1.16.8.1
   3 H(+) + flavin mononucleotide + 2 cob(I)yrinate a,c-diamide <=> FMNH2 + 2 cob(II)yrinic acid a,c diamide(4-)  (intracellular)
   Genes: MetaCyc_GH9O_2841_MONOMER

238. MNXR23444_i, EC 1.14.99.40
   H(+) + NADH(2-) + FMNH2 + dioxygen <=> 5,6-dimethylbenzimidazole + D-erythrose 4-phosphate(2-) + unknown + NAD(+)  (intracellular)

239. MNXR24134_i
   selenophosphate + tRNA containing 5-methylaminomethyl-2-thiouridylate <=> tRNA containing 5-methylaminomethyl-2-selenouridine + unknown  (intracellular)
   Genes: MetaCyc_GH9O_3044_MONOMER

240. MNXR21100_i, EC 1.1.1.1
   H(+) + NADH(2-) + 3-methoxy-4-hydroxyphenylglycolaldehyde <=> 3-methoxy-4-hydroxyphenylglycol + NAD(+)  (intracellular)
   Genes: MetaCyc_GH9O_1491_MONOMER or MetaCyc_GH9O_1728_MONOMER or MetaCyc_GH9O_2684_MONOMER

241. MNXR22914_i, EC 1.1.1.1
   H(+) + NADH(2-) + 3-methylthiopropanal <=> 3-methylthiopropanol + NAD(+)  (intracellular)
   Genes: MetaCyc_GH9O_1491_MONOMER or MetaCyc_GH9O_1728_MONOMER or MetaCyc_GH9O_2684_MONOMER

242. Secondary_alcohol:NAD+ oxidoreductase (MNXR8926_i), EC 1.1.1.1, 1.1.1.-
   H(+) + NADH(2-) + ketone <=> a secondary alcohol + NAD(+)  (intracellular)
   Genes: MetaCyc_GH9O_1491_MONOMER or MetaCyc_GH9O_1728_MONOMER or MetaCyc_GH9O_2684_MONOMER
   KEGG R00624

243. RXN66-478
   phytol + NAD(+) <=> phytenal: C20H38O + NADH(2-) + H(+)  (intracellular)
   Genes: MetaCyc_GH9O_1491_MONOMER or MetaCyc_GH9O_1728_MONOMER or MetaCyc_GH9O_2684_MONOMER

244. 3-Methylbutanol:NAD(P) oxidoreductase (MNXR16261_i), EC 1.1.1.1, 1.1.1.265
   H(+) + NADH(2-) + 3-methylbutanal <=> isoamylol + NAD(+)  (intracellular)
   Genes: MetaCyc_GH9O_1491_MONOMER or MetaCyc_GH9O_1728_MONOMER or MetaCyc_GH9O_2684_MONOMER
   KEGG R05685

245. Hydrogen:NAD+ oxidoreductase (MNXR56781_i), EC 1.12.1.2, 1.8.1.15
   H(+) + NADH(2-) <=> NAD(+) + H2  (intracellular)
   Genes: MetaCyc_GH9O_1430_MONOMER or MetaCyc_GH9O_1431_MONOMER or MetaCyc_GH9O_3919_MONOMER or MetaCyc_GH9O_3920_MONOMER or MetaCyc_GH9O_3921_MONOMER or MetaCyc_GH9O_3922_MONOMER
   KEGG R00700

246. Reduced ferredoxin:dinitrogen oxidoreductase (ATP-hydrolysing) (MNXR59109_i), EC 1.18.6.1
   H2 <=> 2 H(+) + 2 e(-)  (intracellular)
   Genes: MetaCyc_GH9O_3536_MONOMER
   KEGG R00067

247. MNXR64198_i
   thioredoxin <=> thioredoxin disulfide + 2 e(-)  (intracellular)

248. MNXR63596_i, EC 1.8.4.11
   thioredoxin + a protein-L-methionine-(S)-S-oxide <=> thioredoxin disulfide + H2O + L-methionine zwitterion  (intracellular)
   Genes: MetaCyc_GH9O_5537_MONOMER

249. S-adenosyl-L-methionine:fluoride adenosyltransferase (MNXR8095_i), EC 2.5.1.63
   5'-deoxy-5'-fluoroadenosine + L-methionine zwitterion <=> S-adenosyl-L-methionine + fluoride  (intracellular)
   KEGG R09637

250. MNXR62389_i, EC 2.1.1.197
   S-adenosyl-L-homocysteine + malonyl-CoA methyl ester <=> S-adenosyl-L-methionine + malonyl-CoA  (intracellular)

251. MNXR63809_i, EC 2.3.1.-
   holo-[acyl-carrier protein] + malonyl-CoA <=> CoA + a malonate decarboxylase (malonyl form)  (intracellular)
   Genes: MetaCyc_GH9O_2326_MONOMER

252. MNXR23978_i, EC 4.1.1.87
   H(+) + a malonate decarboxylase (malonyl form) <=> CO(2) + a malonate decarboxylase (acetyl form)  (intracellular)

253. MNXR23977_i, EC 2.3.1.187
   malonate(2-) + a malonate decarboxylase (acetyl form) <=> acetate + a malonate decarboxylase (malonyl form)  (intracellular)

254. MNXR20224_i, EC 6.2.1.22
   acetate + ATP + a [citrate-lyase] (thiol form) <=> diphosphate(3-) + AMP + a [citrate-lyase] (acetyl form)  (intracellular)

255. MNXR19391_i, EC 2.3.1.49
   S-acetylphosphopantotheine(2-) + a [citrate-lyase] (thiol form) <=> D-pantetheine 4'-phosphate + a [citrate-lyase] (acetyl form)  (intracellular)

256. MNXR20227_i, EC 3.1.2.16
   6 H2O + a [citrate-lyase] (acetyl form) <=> 6 acetate + a [citrate-lyase] (thiol form)  (intracellular)

257. MNXR20229_i, EC 2.8.3.10
   citrate + a [citrate-lyase] (acetyl form) <=> a [citrate-lyase] (citryl form) + acetate  (intracellular)
   Genes: MetaCyc_GH9O_70_MONOMER or MetaCyc_GH9O_2930_MONOMER

258. MNXR20228_i, EC 4.1.3.34
   oxaloacetate + a [citrate-lyase] (acetyl form) <=> a [citrate-lyase] (citryl form)  (intracellular)
   Genes: MetaCyc_GH9O_70_MONOMER or MetaCyc_GH9O_2930_MONOMER

259. MNXR55232_i
   2-Amino-4-hydroxy-6-hydroxymethyl-7,8-dihydropteridine diphosphate + 4-(β-D-ribofuranosyl)aminobenzene-5'-phosphate <=> 2 H(+) + diphosphate(3-) + 7,8-H2pterin-6-yl-methyl-4-(β-D-ribofuranosyl)aminobenzene 5'-phosphate  (intracellular)
   Genes: MetaCyc_GH9O_4099_MONOMER

260. MNXR20784_i, EC 6.3.4.5
   H(+) + canavaninosuccinate + diphosphate(3-) + AMP <=> O-ureidohomoserine + ATP + L-aspartate(1-)  (intracellular)
   Genes: MetaCyc_GH9O_4092_MONOMER

261. MNXR23556_i, EC 2.1.3.-
   carbamoyl phosphate(2-) + L-canaline <=> O-ureidohomoserine + phosphate  (intracellular)
   Genes: MetaCyc_GH9O_5608_MONOMER or MetaCyc_GH9O_5615_MONOMER

262. MNXR36924_i, EC 3.4.13.21
   an L-amino acid + L-aspartate(1-) <=> a dipetide with aspartate at N-terminal + H2O  (intracellular)
   Genes: MetaCyc_GH9O_5173_MONOMER

263. MNXR55084_i, EC 1.4.3.-, 1.4.3.16
   H(+) + succinate(2-) + Iminoaspartate <=> L-aspartate(1-) + fumarate(2-)  (intracellular)
   Genes: MetaCyc_GH9O_334_MONOMER

264. MNXR22505_i, EC 4.3.2.1
   L-canavanine + fumarate(2-) <=> canavaninosuccinate  (intracellular)
   Genes: MetaCyc_GH9O_5098_MONOMER

265. MNXR20707_i
   diphosphate(3-) + AMP + 3-phenylpropionyl-CoA <=> CoA + 3-phenylpropionate + ATP  (intracellular)

266. MNXR62135_i, EC 2.9.1.2
   selenophosphate + O-phospho-L-seryl-tRNA(Sec) <=> diphosphate(3-) + H2O + L-selenocysteinyl-tRNA(Sec)  (intracellular)
   Genes: MetaCyc_GH9O_4565_MONOMER

267. Deoxynucleoside triphosphate:DNA deoxynucleotidyltransferase (MNXR59141_i), EC 2.7.7.31, 2.7.7.49, 2.7.7.7
   2'-deoxyribonucleoside triphosphate + DNA <=> diphosphate(3-) + DNA  (intracellular)
   Genes: MetaCyc_GH9O_122_MONOMER or MetaCyc_GH9O_294_MONOMER or MetaCyc_GH9O_1142_MONOMER or MetaCyc_GH9O_1143_MONOMER or MetaCyc_GH9O_1291_MONOMER or MetaCyc_GH9O_2319_MONOMER or MetaCyc_GH9O_2897_MONOMER or MetaCyc_GH9O_3081_MONOMER or MetaCyc_GH9O_3282_MONOMER or MetaCyc_GH9O_3342_MONOMER or MetaCyc_GH9O_4766_MONOMER or MetaCyc_GH9O_4950_MONOMER or MetaCyc_GH9O_5623_MONOMER
   KEGG R00379

268. MNXR36914_i, EC 3.2.2.23
   DNA + 2,6-diamino-5-formamido-4-hydroxypyrimidine <=> a DNA containing ring-opened 7-methylguanine + H2O  (intracellular)
   Genes: MetaCyc_GH9O_4614_MONOMER

269. MNXR61647_i, EC 3.1.21.7
   H2O + DNA <=> a 5'-phospho terminated DNA + a 3'-hydroxy terminated DNA  (intracellular)
   Genes: MetaCyc_GH9O_5732_MONOMER

270. MNXR61655_i, EC 3.1.26.4
   H2O + a RNA-DNA hybrid <=> DNA + a nucleoside monophosphate  (intracellular)
   Genes: MetaCyc_GH9O_293_MONOMER or MetaCyc_GH9O_3343_MONOMER

271. MNXR37944_i, EC 3.1.13.1
   a tRNA precursor with a 5' extension and a long 3' trailer <=> a tRNA precursor with a 5' extension + a nucleoside monophosphate  (intracellular)
   Genes: MetaCyc_GH9O_1550_MONOMER

272. MNXR37999_i, EC 2.7.7.56
   ribonucleoside diphosphate + a tRNA precursor with a 5' extension <=> a tRNA precursor with a 5' extension and a short 3' extension + phosphate  (intracellular)
   Genes: MetaCyc_GH9O_3989_MONOMER

273. MNXR38001_i, EC 3.1.13.5
   a tRNA precursor with a 5' extension and a short 3' extension <=> a tRNA precursor with a 5' extension + a nucleoside monophosphate  (intracellular)
   Genes: MetaCyc_GH9O_1397_MONOMER

274. MNXR24308_i, EC 3.1.26.5
   a tRNA precursor with a 5' extension <=> a single-stranded RNA + an uncharged tRNA  (intracellular)
   Genes: MetaCyc_GH9O_666_MONOMER or MetaCyc_GH9O_1884_MONOMER or MetaCyc_GH9O_4188_MONOMER or MetaCyc_GH9O_4770_MONOMER

275. MNXR19663_i, EC 3.1.26.3
   RNase III mRNA processing substrate <=> RNase III processing product mRNA + 2 a single-stranded RNA  (intracellular)
   Genes: MetaCyc_GH9O_666_MONOMER or MetaCyc_GH9O_1884_MONOMER or MetaCyc_GH9O_4188_MONOMER

276. MNXR24321_i, EC 3.1.26.12
   RNase E mRNA processing substrate <=> RNase E processing product mRNA + a single-stranded RNA  (intracellular)
   Genes: MetaCyc_GH9O_666_MONOMER or MetaCyc_GH9O_1884_MONOMER or MetaCyc_GH9O_2337_MONOMER or MetaCyc_GH9O_4188_MONOMER

277. MNXR19661_i, EC 3.1.26.12
   RNase E degradation substrate mRNA <=> a single-stranded RNA  (intracellular)
   Genes: MetaCyc_GH9O_666_MONOMER or MetaCyc_GH9O_1884_MONOMER or MetaCyc_GH9O_2337_MONOMER or MetaCyc_GH9O_4188_MONOMER

278. MNXR24322_i, EC 3.1.26.12
   5S rRNA + 2 a single-stranded RNA <=> 9S rRNA  (intracellular)
   Genes: MetaCyc_GH9O_666_MONOMER or MetaCyc_GH9O_1884_MONOMER or MetaCyc_GH9O_2337_MONOMER or MetaCyc_GH9O_4188_MONOMER

279. MNXR24323_i, EC 3.1.26.12
   RNase G degradation substrate mRNA <=> 2 a single-stranded RNA  (intracellular)
   Genes: MetaCyc_GH9O_666_MONOMER or MetaCyc_GH9O_1884_MONOMER or MetaCyc_GH9O_2337_MONOMER or MetaCyc_GH9O_4188_MONOMER

280. MNXR19665_i, EC 3.1.26.5
   a tRNA precursor with a 5' extension and a short 3' extension <=> a single-stranded RNA + a tRNA precursor with a short 3' extension  (intracellular)
   Genes: MetaCyc_GH9O_666_MONOMER or MetaCyc_GH9O_1884_MONOMER or MetaCyc_GH9O_4188_MONOMER or MetaCyc_GH9O_4770_MONOMER

281. MNXR38000_i, EC 2.7.7.56
   ribonucleoside diphosphate + an uncharged tRNA <=> a tRNA precursor with a short 3' extension + phosphate  (intracellular)
   Genes: MetaCyc_GH9O_3989_MONOMER

282. MNXR38002_i, EC 3.1.13.5
   a tRNA precursor with a short 3' extension <=> an uncharged tRNA + a nucleoside monophosphate  (intracellular)
   Genes: MetaCyc_GH9O_1397_MONOMER